A KEGG organism pathway
Organism: Variovorax sp. YR566 (Prokaryotes > Bacteria > Betaproteobacteria > Variovorax)
Genes are placed on KEGG's reference pathway by orthology. The organism may not use every step.
Only part of this genome's gene assignments is listed here.

Reaction sequence 1 (genes listed for only part of it)
1. Carbamoyl phosphate + L-Ornithine => L-Citrulline. Carbamoyl phosphate + L-Ornithine <=> Orthophosphate + L-Citrulline (R01398, EC 2.1.3.3). Catalysed by ornithine carbamoyltransferase: argF (ACTG4X_10085).
2. L-Citrulline + L-Aspartate => N-(L-Arginino)succinate. ATP + L-Citrulline + L-Aspartate <=> AMP + Diphosphate + N-(L-Arginino)succinate (R01954, EC 6.3.4.5). Catalysed by argininosuccinate synthase: argG (ACTG4X_24175).
3. N-(L-Arginino)succinate => L-Arginine + Fumarate. Reaction R01086.

Further reactions
- Pyruvate => (S)-2-Acetolactate. (S)-2-Acetolactate + CO2 <=> 2 Pyruvate (R00226, EC 2.2.1.6). Catalysed by acetolactate synthase I/III small subunit: ilvN (ACTG4X_16155).
- 2-Oxobutanoate => (S)-2-Aceto-2-hydroxybutanoate. Pyruvate + 2-Oxobutanoate <=> (S)-2-Aceto-2-hydroxybutanoate + CO2 (R08648, EC 2.2.1.6). Catalysed by acetolactate synthase I/III small subunit: ilvN.
- (2S,4S)-4-Hydroxy-2,3,4,5-tetrahydrodipicolinate => 2,3,4,5-Tetrahydrodipicolinate. 2,3,4,5-Tetrahydrodipicolinate + NAD+ + H2O <=> (2S,4S)-4-Hydroxy-2,3,4,5-tetrahydrodipicolinate + NADH + H+ (R04198, EC 1.17.1.8). Catalysed by 4-hydroxy-tetrahydrodipicolinate reductase: dapB (ACTG4X_03670).
- (2S,4S)-4-Hydroxy-2,3,4,5-tetrahydrodipicolinate => 2,3,4,5-Tetrahydrodipicolinate. 2,3,4,5-Tetrahydrodipicolinate + NADP+ + H2O <=> (2S,4S)-4-Hydroxy-2,3,4,5-tetrahydrodipicolinate + NADPH + H+ (R04199, EC 1.17.1.8). Catalysed by 4-hydroxy-tetrahydrodipicolinate reductase: dapB.
- 2,3,4,5-Tetrahydrodipicolinate => N-Succinyl-2-L-amino-6-oxoheptanedioate. Succinyl-CoA + 2,3,4,5-Tetrahydrodipicolinate + H2O <=> CoA + N-Succinyl-2-L-amino-6-oxoheptanedioate (R04365, EC 2.3.1.117). Catalysed by 2,3,4,5-tetrahydropyridine-2,6-dicarboxylate N-succinyltransferase: dapD (ACTG4X_16955).
- L-Homocysteine => L-Methionine. 5-Methyltetrahydropteroyltri-L-glutamate + L-Homocysteine <=> Tetrahydropteroyltri-L-glutamate + L-Methionine (R04405, EC 2.1.1.14). Catalysed by 5-methyltetrahydropteroyltriglutamate--homocysteine methyltransferase: metE (ACTG4X_04545).
- N-Acetyl-L-glutamate => N-Acetyl-L-glutamate 5-phosphate. ATP + N-Acetyl-L-glutamate <=> ADP + N-Acetyl-L-glutamate 5-phosphate (R02649, EC 2.7.2.8). Catalysed by acetylglutamate kinase: argB (ACTG4X_05855).
- 2-Dehydro-3-deoxy-D-arabino-heptonate 7-phosphate => 3-Dehydroquinate. 2-Dehydro-3-deoxy-D-arabino-heptonate 7-phosphate <=> 3-Dehydroquinate + Orthophosphate (R03083, EC 4.2.3.4). Catalysed by 3-dehydroquinate synthase: aroB (ACTG4X_08025).
- D-Glyceraldehyde 3-phosphate <=> 3-Phospho-D-glyceroyl phosphate. D-Glyceraldehyde 3-phosphate + Orthophosphate + NAD+ <=> 3-Phospho-D-glyceroyl phosphate + NADH + H+ (R01061, EC 1.2.1.12). Catalysed by glyceraldehyde 3-phosphate dehydrogenase (phosphorylating): gap (ACTG4X_00465).
- 3-Phospho-D-glycerate <=> 2-Phospho-D-glycerate. 2-Phospho-D-glycerate <=> 3-Phospho-D-glycerate (R01518, EC 5.4.2.11). Catalysed by 2,3-bisphosphoglycerate-dependent phosphoglycerate mutase: gpmA (ACTG4X_27685).
- L-Methionine => S-Adenosyl-L-methionine. Orthophosphate + Diphosphate + S-Adenosyl-L-methionine <=> ATP + L-Methionine + H2O (R00177, EC 2.5.1.6). Catalysed by S-adenosylmethionine synthetase: metK (ACTG4X_07900).
- Chorismate => Anthranilate. Chorismate + Ammonia <=> Anthranilate + Pyruvate + H2O (R00985, EC 4.1.3.27). Catalysed by anthranilate synthase component I: trpE (ACTG4X_05165).
- Chorismate => Anthranilate. Chorismate + L-Glutamine <=> Anthranilate + Pyruvate + L-Glutamate (R00986, EC 4.1.3.27). Catalysed by anthranilate synthase component I: trpE.
- (R)-2-Methylmalate => 2-Methylmaleate. (R)-2-Methylmalate <=> 2-Methylmaleate + H2O (R03896, EC 4.2.1.35). Catalysed by 3-isopropylmalate/(R)-2-methylmalate dehydratase small subunit: leuD (ACTG4X_09870).
- 2-Methylmaleate => D-erythro-3-Methylmalate. 2-Methylmaleate + H2O <=> D-erythro-3-Methylmalate (R03898, EC 4.2.1.35). Catalysed by 3-isopropylmalate/(R)-2-methylmalate dehydratase small subunit: leuD.
- D-erythro-3-Methylmalate => 2-Oxobutanoate. 2-Oxobutanoate + CO2 + NADH + H+ <=> D-erythro-3-Methylmalate + NAD+ (R00994, EC 1.1.1.85). Catalysed by 3-isopropylmalate dehydrogenase: leuB (ACTG4X_09865).
- 3-Phospho-D-glycerate <=> 3-Phosphonooxypyruvate. 3-Phospho-D-glycerate + NAD+ <=> 3-Phosphonooxypyruvate + NADH + H+ (R01513, EC 1.1.1.95). Catalysed by D-3-phosphoglycerate dehydrogenase / 2-oxoglutarate reductase: ACTG4X_04525.
- Oxaloacetate + Acetyl-CoA => Citrate. Citrate + CoA <=> Acetyl-CoA + H2O + Oxaloacetate (R00351, EC 2.3.3.5). Catalysed by 2-methylcitrate synthase: prpC (ACTG4X_04570).
- O-Acetyl-L-serine + Hydrogen sulfide => L-Cysteine. O-Acetyl-L-serine + Hydrogen sulfide <=> L-Cysteine + Acetate (R00897, EC 2.5.1.47). Catalysed by cysteine synthase: cysK (ACTG4X_06240).
- alpha-Isopropylmalate => (2R,3S)-3-Isopropylmalate. (2R,3S)-3-Isopropylmalate <=> alpha-Isopropylmalate (R10170, EC 4.2.1.33). Catalysed by 3-isopropylmalate/(R)-2-methylmalate dehydratase small subunit: leuD.
- (2R,3S)-3-Isopropylmalate => 4-Methyl-2-oxopentanoate. (2R,3S)-3-Isopropylmalate + NAD+ <=> 4-Methyl-2-oxopentanoate + CO2 + NADH + H+ (R10052, EC 1.1.1.85). Catalysed by 3-isopropylmalate dehydrogenase: leuB.
- O-Phospho-L-serine => L-Cysteine. O-Phospho-L-serine + Hydrogen sulfide <=> L-Cysteine + Orthophosphate (R07274, EC 2.5.1.47). Catalysed by cysteine synthase: cysK.
- O-Acetyl-L-serine => S-Sulfo-L-cysteine. O-Acetyl-L-serine + Thiosulfate <=> S-Sulfo-L-cysteine + Acetate (R03132, EC 2.5.1.144). Catalysed by S-sulfo-L-cysteine synthase (O-acetyl-L-serine-dependent): cysM (ACTG4X_08920).
- L-Histidinol => L-Histidine. L-Histidinol + 2 NAD+ + H2O <=> L-Histidine + 2 NADH + 2 H+ (R01158, EC 1.1.1.23). Catalysed by histidinol dehydrogenase: hisD (ACTG4X_08120).

This pathway is Biosynthesis of amino acids - Variovorax sp. YR566.
KEGG pathway vay01230
Class: Pathway map

This map presents a modular architecture of the biosynthesis pathways of twenty amino acids, which may be viewed as consisting of the core part and its extensions. The core part is the KEGG module for conversion of three-carbon compounds from glyceraldehyde-3P to pyruvate, together with the pathways around serine and glycine. This KEGG module is the most conserved one in the KEGG MODULE database and is found in almost all the completely sequenced genomes. The extensions are the pathways containing the reaction modules RM001, RM033, RM032, and RM002 for biosynthesis of branched-chain amino acids (left) and basic amino acids (bottom), and the pathways for biosynthesis of histidine and aromatic amino acids (top right). It is interesting to note that the so-called essential amino acids that cannot be synthesized in human and other organisms generally appear in these extensions. Furthermore, the bottom extension of basic amino acids appears to be most divergent containing multiple pathways for lysine biosynthesis and multiple gene sets for arginine biosynthesis.

Modules complete in this genome
- Citrate cycle, first carbon oxidation, oxaloacetate => 2-oxoglutarate (M00010)
- Isoleucine biosynthesis, threonine => 2-oxobutanoate => isoleucine (M00570)
